One subsystem of phaeogem Ectocarpus sp6 SP, a genome-scale metabolic model of Ectocarpus: 5 reactions and 17 genes.

- L-leucine + 2-oxoglutarate <=> L-glutamate + 4-methyl-2-oxopentanoate in the cytosol. L-Leucine:2-oxoglutarate aminotransferase, encoded by (Ecto_sp6_S_contig20_6207_1) or (Ecto_sp6_S_contig20_6206_1 and Ecto_sp6_S_contig20_6203_1) or (Ecto_sp6_S_contig20_6203_1) or (Ecto_sp6_S_contig20_6206_1) or (Ecto_sp6_S_contig2_6024_1).
- (S)-3-hydroxy-3-methylglutaryl-CoA => acetoacetate + acetyl-CoA in the cytosol. (S)-3-Hydroxy-3-methylglutaryl-CoA acetoacetate-lyase, encoded by (Ecto_sp6_S_contig54_13994_1) or (Ecto_sp6_S_contig108_1154_1).
- (S)-3-hydroxy-3-methylglutaryl-CoA <=> H2O + 3-methylglutaconyl-CoA in the cytosol. (S)-3-Hydroxy-3-methylglutaryl-CoA hydro-lyase, encoded by (Ecto_sp6_S_contig28_8379_1) or (Ecto_sp6_S_contig1_32_1).
- 3-methylbutanoyl-CoA + an oxidized electron-transfer flavoprotein + H+ => 3-methylcrotonyl-CoA + a reduced electron-transfer flavoprotein in the cytosol. 3-methylbutanoyl-CoA:(acceptor) oxidoreductase, encoded by Ecto_sp6_S_contig45_12446_1.
- 3-methylcrotonyl-CoA + hydrogencarbonate + ATP => 3-methylglutaconyl-CoA + ADP + phosphate + H+ in the cytosol. 3-Methylcrotonoyl-CoA:carbon-dioxide ligase (ADP-forming), encoded by (Ecto_sp6_S_contig32_9653_1) or (Ecto_sp6_S_contig28_8396_1) or (Ecto_sp6_S_contig25_7610_1) or (Ecto_sp6_S_contig41_11986_1) or (Ecto_sp6_S_contig138_3360_1) or (Ecto_sp6_S_contig78_16838_1) or (Ecto_sp6_S_contig41_11987_1) or (Ecto_sp6_S_contig41_11987_1 and Ecto_sp6_S_contig41_11986_1) or (Ecto_sp6_S_contig25_7610_1 and Ecto_sp6_S_contig25_7611_1) or (Ecto_sp6_S_contig54_13994_1).

Genes: Ecto_sp6_S_contig20_6207_1, Ecto_sp6_S_contig20_6206_1, Ecto_sp6_S_contig20_6203_1, Ecto_sp6_S_contig2_6024_1, Ecto_sp6_S_contig54_13994_1, Ecto_sp6_S_contig108_1154_1, Ecto_sp6_S_contig32_9653_1, Ecto_sp6_S_contig28_8396_1, Ecto_sp6_S_contig25_7610_1, Ecto_sp6_S_contig41_11986_1, Ecto_sp6_S_contig138_3360_1, Ecto_sp6_S_contig78_16838_1, Ecto_sp6_S_contig41_11987_1, Ecto_sp6_S_contig25_7611_1, Ecto_sp6_S_contig28_8379_1, Ecto_sp6_S_contig1_32_1, Ecto_sp6_S_contig45_12446_1

Subsystem: L-leucine degradation I